Path2Models BMID000000141427: Aminobenzoate degradation
Organism: Chlorobium tepidum (strain ATCC 49652 / DSM 12025 / TLS)
1 reaction and 1 gene.
The model assigns no subsystems; reactions are grouped by the KEGG pathway of their KEGG reaction, so a group may be only a fragment of its pathway. Arrows are two-way because the pipeline did not curate directions.

reaction | equation | compartment | EC | gene rule | PMID
Benzoyl phosphate phosphohydrolase | H2O + Benzoyl phosphate ⇌ 2 H(+) + benzoate + phosphate | intracellular | 3.6.1.7 | CT0126 | -